One subsystem of Sporosarcina_sp_MAG_01_testmultiplegenomes (TheMEMOLab/SalmonMicrobialGenomeAtlas_SMGA), a genome-scale metabolic model of an organism or community that the file does not name: 118 reactions and 89 genes.

1. Demand for ATP, Cytosolic
   ATP + Water → ADP + proton + hydrogenphosphate  (cytosol)

2. DNA replication
   → DNA replication  (cytosol)
   Genes: Sporosarcina_sp._MAG_01__testmultiplegenomes.RAST.CDS.1345 or (Sporosarcina_sp._MAG_01__testmultiplegenomes.RAST.CDS.838 and (Sporosarcina_sp._MAG_01__testmultiplegenomes.RAST.CDS.837 or Sporosarcina_sp._MAG_01__testmultiplegenomes.RAST.CDS.1753) and Sporosarcina_sp._MAG_01__testmultiplegenomes.RAST.CDS.955 and Sporosarcina_sp._MAG_01__testmultiplegenomes.RAST.CDS.75 and Sporosarcina_sp._MAG_01__testmultiplegenomes.RAST.CDS.1783 and (Sporosarcina_sp._MAG_01__testmultiplegenomes.RAST.CDS.8 or Sporosarcina_sp._MAG_01__testmultiplegenomes.RAST.CDS.1005) and Sporosarcina_sp._MAG_01__testmultiplegenomes.RAST.CDS.959 and Sporosarcina_sp._MAG_01__testmultiplegenomes.RAST.CDS.956 and Sporosarcina_sp._MAG_01__testmultiplegenomes.RAST.CDS.34 and Sporosarcina_sp._MAG_01__testmultiplegenomes.RAST.CDS.97 and Sporosarcina_sp._MAG_01__testmultiplegenomes.RAST.CDS.1662 and Sporosarcina_sp._MAG_01__testmultiplegenomes.RAST.CDS.248 and Sporosarcina_sp._MAG_01__testmultiplegenomes.RAST.CDS.1850 and Sporosarcina_sp._MAG_01__testmultiplegenomes.RAST.CDS.1381 and (Sporosarcina_sp._MAG_01__testmultiplegenomes.RAST.CDS.1465 or Sporosarcina_sp._MAG_01__testmultiplegenomes.RAST.CDS.1913))

3. Protein biosynthesis
   → Protein biosynthesis  (cytosol)
   Genes: (Sporosarcina_sp._MAG_01__testmultiplegenomes.RAST.CDS.2657 and Sporosarcina_sp._MAG_01__testmultiplegenomes.RAST.CDS.1873 and Sporosarcina_sp._MAG_01__testmultiplegenomes.RAST.CDS.2746 and Sporosarcina_sp._MAG_01__testmultiplegenomes.RAST.CDS.2640 and Sporosarcina_sp._MAG_01__testmultiplegenomes.RAST.CDS.2656 and Sporosarcina_sp._MAG_01__testmultiplegenomes.RAST.CDS.159 and Sporosarcina_sp._MAG_01__testmultiplegenomes.RAST.CDS.1498 and Sporosarcina_sp._MAG_01__testmultiplegenomes.RAST.CDS.2672 and Sporosarcina_sp._MAG_01__testmultiplegenomes.RAST.CDS.1463 and Sporosarcina_sp._MAG_01__testmultiplegenomes.RAST.CDS.2750 and Sporosarcina_sp._MAG_01__testmultiplegenomes.RAST.CDS.158 and Sporosarcina_sp._MAG_01__testmultiplegenomes.RAST.CDS.1937 and Sporosarcina_sp._MAG_01__testmultiplegenomes.RAST.CDS.98 and Sporosarcina_sp._MAG_01__testmultiplegenomes.RAST.CDS.2679 and Sporosarcina_sp._MAG_01__testmultiplegenomes.RAST.CDS.1488 and Sporosarcina_sp._MAG_01__testmultiplegenomes.RAST.CDS.2666 and Sporosarcina_sp._MAG_01__testmultiplegenomes.RAST.CDS.2669 and Sporosarcina_sp._MAG_01__testmultiplegenomes.RAST.CDS.909 and Sporosarcina_sp._MAG_01__testmultiplegenomes.RAST.CDS.2670 and Sporosarcina_sp._MAG_01__testmultiplegenomes.RAST.CDS.2671 and Sporosarcina_sp._MAG_01__testmultiplegenomes.RAST.CDS.2684 and (Sporosarcina_sp._MAG_01__testmultiplegenomes.RAST.CDS.2215 or Sporosarcina_sp._MAG_01__testmultiplegenomes.RAST.CDS.2690) and Sporosarcina_sp._MAG_01__testmultiplegenomes.RAST.CDS.2676 and Sporosarcina_sp._MAG_01__testmultiplegenomes.RAST.CDS.1558 and Sporosarcina_sp._MAG_01__testmultiplegenomes.RAST.CDS.2605 and Sporosarcina_sp._MAG_01__testmultiplegenomes.RAST.CDS.2685 and Sporosarcina_sp._MAG_01__testmultiplegenomes.RAST.CDS.1436 and Sporosarcina_sp._MAG_01__testmultiplegenomes.RAST.CDS.1388 and Sporosarcina_sp._MAG_01__testmultiplegenomes.RAST.CDS.550 and Sporosarcina_sp._MAG_01__testmultiplegenomes.RAST.CDS.2665 and Sporosarcina_sp._MAG_01__testmultiplegenomes.RAST.CDS.2660 and Sporosarcina_sp._MAG_01__testmultiplegenomes.RAST.CDS.2642 and Sporosarcina_sp._MAG_01__testmultiplegenomes.RAST.CDS.2673 and (Sporosarcina_sp._MAG_01__testmultiplegenomes.RAST.CDS.1968 or Sporosarcina_sp._MAG_01__testmultiplegenomes.RAST.CDS.1335) and Sporosarcina_sp._MAG_01__testmultiplegenomes.RAST.CDS.2674 and Sporosarcina_sp._MAG_01__testmultiplegenomes.RAST.CDS.2668 and Sporosarcina_sp._MAG_01__testmultiplegenomes.RAST.CDS.2675 and Sporosarcina_sp._MAG_01__testmultiplegenomes.RAST.CDS.2650 and Sporosarcina_sp._MAG_01__testmultiplegenomes.RAST.CDS.2687 and Sporosarcina_sp._MAG_01__testmultiplegenomes.RAST.CDS.551 and Sporosarcina_sp._MAG_01__testmultiplegenomes.RAST.CDS.2680 and Sporosarcina_sp._MAG_01__testmultiplegenomes.RAST.CDS.2667 and Sporosarcina_sp._MAG_01__testmultiplegenomes.RAST.CDS.1455 and Sporosarcina_sp._MAG_01__testmultiplegenomes.RAST.CDS.2664 and Sporosarcina_sp._MAG_01__testmultiplegenomes.RAST.CDS.307 and Sporosarcina_sp._MAG_01__testmultiplegenomes.RAST.CDS.906 and Sporosarcina_sp._MAG_01__testmultiplegenomes.RAST.CDS.2662 and Sporosarcina_sp._MAG_01__testmultiplegenomes.RAST.CDS.487 and Sporosarcina_sp._MAG_01__testmultiplegenomes.RAST.CDS.2661 and Sporosarcina_sp._MAG_01__testmultiplegenomes.RAST.CDS.2663 and Sporosarcina_sp._MAG_01__testmultiplegenomes.RAST.CDS.2677 and Sporosarcina_sp._MAG_01__testmultiplegenomes.RAST.CDS.2651 and Sporosarcina_sp._MAG_01__testmultiplegenomes.RAST.CDS.325 and Sporosarcina_sp._MAG_01__testmultiplegenomes.RAST.CDS.101 and (Sporosarcina_sp._MAG_01__testmultiplegenomes.RAST.CDS.309 or Sporosarcina_sp._MAG_01__testmultiplegenomes.RAST.CDS.303) and Sporosarcina_sp._MAG_01__testmultiplegenomes.RAST.CDS.488 and Sporosarcina_sp._MAG_01__testmultiplegenomes.RAST.CDS.2678 and Sporosarcina_sp._MAG_01__testmultiplegenomes.RAST.CDS.100) or Sporosarcina_sp._MAG_01__testmultiplegenomes.RAST.CDS.1511 or Sporosarcina_sp._MAG_01__testmultiplegenomes.RAST.CDS.2144 or Sporosarcina_sp._MAG_01__testmultiplegenomes.RAST.CDS.2649 or Sporosarcina_sp._MAG_01__testmultiplegenomes.RAST.CDS.2652

4. RNA transcription
   → RNA transcription  (cytosol)
   Genes: Sporosarcina_sp._MAG_01__testmultiplegenomes.RAST.CDS.1343 and Sporosarcina_sp._MAG_01__testmultiplegenomes.RAST.CDS.1006 and Sporosarcina_sp._MAG_01__testmultiplegenomes.RAST.CDS.2686 and (Sporosarcina_sp._MAG_01__testmultiplegenomes.RAST.CDS.2654 or Sporosarcina_sp._MAG_01__testmultiplegenomes.RAST.CDS.2655) and (Sporosarcina_sp._MAG_01__testmultiplegenomes.RAST.CDS.2655 or Sporosarcina_sp._MAG_01__testmultiplegenomes.RAST.CDS.2654)

Boundary reactions, cytosol, leaves the system: 5-Methylthio-D-ribose.

Boundary reactions, cytosol, both ways: 4,5-dihydroxy-2,3-pentanedione; Produced biomass.

Boundary reactions, extracellular space, both ways: 1,2-Diacyl-sn-glycerol (dioctadecanoyl, n-C18:0); meso-2,6-Diaminoheptanedioate; 4-hydroxybenzoate; Malonate; L-cysteate(1-); Acetate; Acetaldehyde; Adenosylcobalamin; D-alanine; L-alanine; D-Alanyl-D-alanine; L-alanyl-L-aspartate; L-alanyl-L-glutamine; L-alanyl-L-glutamate; L-alanylglycine; L-alanyl-L-histidine; L-alanyl-L-leucine; L-alanyl-L-threonine; Allantoin; S-Adenosyl-L-methionine; D-Arabinose; L-arginine; Arsenobetaine; L-asparagine; L-aspartate; Biotin; butanesulfonate; calcium(2+); Cob(I)alamin; Cob(II)alamin; Cadmium; L-cysteinylglycine; Choline; Citrate; Chloride; Carbon dioxide; Co2+; cytosine; crotonobetaine; Cu2+; laurate; ethanesulfonate; Ethanol; Fe2+; Fe3+; Ferrichrome; Folate; Formate; Fumarate; gamma-butyrobetaine; D-glucose; D-gluconate; L-glutamate; Glycyl-L-asparagine; Glycyl-L-aspartate; glycine betaine; Glycerol 3-phosphate; Gly-Cys; Glycyl-L-glutamine; Glycyl-L-glutamate; Glycylleucine; Glycyl-L-methionine; Glycylphenylalanine; Glycylproline; Glycyl-L-tyrosine; proton; Water; hexanesulfonate; Hg2+; Hypoxanthine; L-isoleucine; Isethionic acid; potassium; L-lactate; L-leucine; L-lysine; Maltose; D-Methionine; L-methionine; L-methionyl-L-alanine; L-methionine-R-sulfoxide; L-Methionine Sulfoxide; magnesium; Mn2+; 3-(n-Morpholino)Propanesulfonic Acid; methanesulfonate; Sodium; Nicotinate; Ammonium; nickel; O2; oxalate(2-); Lead; L-phenylalanine; Protoheme; hydrogenphosphate; Putrescine; Riboflavin; Siroheme; sulfate; Spermidine; Succinate; sulfoacetate; Taurine; Thiamin; L-threonine; L-tryptophan; uracil; L-valine; Xanthine; Zinc.

Subsystem: Exchange/demand reaction